# Amino sugar and nucleotide sugar metabolism - Mycobacterium tuberculosis variant bovis BCG ATCC 35743
KEGG pathway mbx00520
Organism: Mycobacterium tuberculosis variant bovis BCG ATCC 35743 (Prokaryotes > Bacteria > Actinomycetota > Mycobacterium)
Genes are placed on KEGG's reference pathway by orthology. The organism may not use every step.
Only part of this genome's gene assignments is listed here.
Class: Metabolism > Glycan biosynthesis and metabolism

[UDP-MurNAc biosynthesis, Fru-6P => UDP-MurNAc (module M00995, complete in this genome)]
1) D-Fructose 6-phosphate => D-Glucosamine 6-phosphate. L-Glutamine + D-Fructose 6-phosphate <=> L-Glutamate + D-Glucosamine 6-phosphate (R00768, EC 2.6.1.16). Catalysed by glutamine---fructose-6-phosphate transaminase (isomerizing): BCGT_3305.
2) D-Glucosamine 6-phosphate <=> alpha-D-Glucosamine 1-phosphate. alpha-D-Glucosamine 1-phosphate <=> D-Glucosamine 6-phosphate (R02060, EC 5.4.2.10). Catalysed by phosphoglucosamine mutase: BCGT_3310.
3) alpha-D-Glucosamine 1-phosphate => N-Acetyl-alpha-D-glucosamine 1-phosphate. Acetyl-CoA + alpha-D-Glucosamine 1-phosphate <=> CoA + N-Acetyl-alpha-D-glucosamine 1-phosphate (R05332, EC 2.3.1.157). Catalysed by bifunctional UDP-N-acetylglucosamine pyrophosphorylase / glucosamine-1-phosphate N-acetyltransferase: BCGT_0831.
4) N-Acetyl-alpha-D-glucosamine 1-phosphate => UDP-N-acetyl-alpha-D-glucosamine. UTP + N-Acetyl-alpha-D-glucosamine 1-phosphate <=> Diphosphate + UDP-N-acetyl-alpha-D-glucosamine (R00416, EC 2.7.7.23). Catalysed by bifunctional UDP-N-acetylglucosamine pyrophosphorylase / glucosamine-1-phosphate N-acetyltransferase: BCGT_0831.
5) UDP-N-acetyl-alpha-D-glucosamine => UDP-N-acetyl-3-(1-carboxyvinyl)-D-glucosamine. Phosphoenolpyruvate + UDP-N-acetyl-alpha-D-glucosamine <=> UDP-N-acetyl-3-(1-carboxyvinyl)-D-glucosamine + Orthophosphate (R00660, EC 2.5.1.7). Catalysed by UDP-N-acetylglucosamine 1-carboxyvinyltransferase: BCGT_1148.
6) UDP-N-acetyl-3-(1-carboxyvinyl)-D-glucosamine => UDP-N-acetylmuramate. UDP-N-acetylmuramate + NAD+ <=> UDP-N-acetyl-3-(1-carboxyvinyl)-D-glucosamine + NADH + H+ (R03191, EC 1.3.1.98). Catalysed by UDP-N-acetylmuramate dehydrogenase: BCGT_0257. Alternatively: UDP-N-acetylmuramate + NADP+ <=> UDP-N-acetyl-3-(1-carboxyvinyl)-D-glucosamine + NADPH + H+ (R03192, EC 1.3.1.98). Catalysed by UDP-N-acetylmuramate dehydrogenase: BCGT_0257.

[UDP-Glc biosynthesis, Glc => UDP-Glc (module M00549, complete in this genome)]
1) alpha-D-Glucose => alpha-D-Glucose 6-phosphate. ATP + alpha-D-Glucose <=> ADP + alpha-D-Glucose 6-phosphate (R01786, EC 2.7.1.2). Catalysed by glucokinase: BCGT_0439. Alternatively: Polyphosphate + alpha-D-Glucose <=> Polyphosphate + alpha-D-Glucose 6-phosphate (R02189, EC 2.7.1.63). Catalysed by polyphosphate glucokinase: BCGT_2534.
2) alpha-D-Glucose 6-phosphate <=> D-Glucose 1-phosphate. D-Glucose 1-phosphate <=> alpha-D-Glucose 6-phosphate (R00959, EC 5.4.2.2). Catalysed by phosphoglucomutase: BCGT_2918.
3) D-Glucose 1-phosphate <=> UDP-glucose. UTP + D-Glucose 1-phosphate <=> Diphosphate + UDP-glucose (R00289, EC 2.7.7.9). Catalysed by UTP--glucose-1-phosphate uridylyltransferase: BCGT_0809.

[GDP-Man biosynthesis, Fru-6P => GDP-Man (module M01000, complete in this genome)]
1) D-Fructose 6-phosphate <=> D-Mannose 6-phosphate. D-Mannose 6-phosphate <=> D-Fructose 6-phosphate (R00772, EC 5.3.1.8). Catalysed by mannose-6-phosphate isomerase: BCGT_3122.
2) D-Mannose 6-phosphate <=> D-Mannose 1-phosphate (R01818, EC 5.4.2.8). Catalysed by phosphomannomutase: BCGT_3124, BCGT_3170.
3) D-Mannose 1-phosphate <=> GDP-mannose. GTP + D-Mannose 1-phosphate <=> Diphosphate + GDP-mannose (R00885, EC 2.7.7.13). Catalysed by mannose-1-phosphate guanylyltransferase: BCGT_3132.

[UDP-Gal biosynthesis, Gal => UDP-Gal (module M00554, complete in this genome)]
1) alpha-D-Galactose => alpha-D-Galactose 1-phosphate. ATP + alpha-D-Galactose <=> ADP + alpha-D-Galactose 1-phosphate (R01092, EC 2.7.1.6). Catalysed by galactokinase: BCGT_0406.
2) alpha-D-Galactose 1-phosphate <=> UDP-alpha-D-galactose. UDP-glucose + alpha-D-Galactose 1-phosphate <=> D-Glucose 1-phosphate + UDP-alpha-D-galactose (R00955, EC 2.7.7.12). Catalysed by UDPglucose--hexose-1-phosphate uridylyltransferase: BCGT_0405.

[UDP-Galf biosynthesis, UDP-Glc => UDP-Galf (module M01004, complete in this genome)]
1) UDP-glucose <=> UDP-alpha-D-galactose (R00291, EC 5.1.3.2). Catalysed by UDP-glucose 4-epimerase: BCGT_0280, BCGT_3333, BCGT_3493.
2) UDP-alpha-D-galactose <=> UDP-alpha-D-galactofuranose (R00505, EC 5.4.99.9). Catalysed by UDP-galactopyranose mutase: BCGT_3671.

[Further reactions]
* UDP-glucose => UDP-glucuronate. UDP-glucose + H2O + 2 NAD+ <=> UDP-glucuronate + 2 NADH + 2 H+ (R00286, EC 1.1.1.22). Catalysed by UDPglucose 6-dehydrogenase: BCGT_0092.
* N-Acetyl-D-glucosamine 6-phosphate => D-Glucosamine 6-phosphate. N-Acetyl-D-glucosamine 6-phosphate + H2O <=> D-Glucosamine 6-phosphate + Acetate (R02059, EC 3.5.1.25). Catalysed by N-acetylglucosamine-6-phosphate deacetylase: BCGT_3199.
* Chitobiose => N-Acetyl-D-glucosamine. Chitobiose + H2O <=> 2 N-Acetyl-D-glucosamine (R00022, EC 3.2.1.52). Catalysed by beta-N-acetylhexosaminidase: BCGT_0002.
* alpha-D-Glucose 6-phosphate <=> beta-D-Fructose 6-phosphate (R02740, EC 5.3.1.9). Catalysed by glucose-6-phosphate isomerase: BCGT_0756.
* alpha-D-Glucose 6-phosphate <=> D-Fructose 6-phosphate (R13199, EC 5.3.1.9). Catalysed by glucose-6-phosphate isomerase: BCGT_0756.
* D-Glucose 1-phosphate <=> ADP-glucose. ATP + D-Glucose 1-phosphate <=> Diphosphate + ADP-glucose (R00948, EC 2.7.7.27). Catalysed by glucose-1-phosphate adenylyltransferase: BCGT_1044.
* D-Glucose 1-phosphate => dTDP-glucose. dTTP + D-Glucose 1-phosphate <=> Diphosphate + dTDP-glucose (R02328, EC 2.7.7.24). Catalysed by glucose-1-phosphate thymidylyltransferase: BCGT_0102.
* UDP-L-arabinose <=> UDP-L-arabinofuranose (R09009, EC 5.4.99.9). Catalysed by UDP-galactopyranose mutase: BCGT_3671.

[Modules complete in this genome]
* UDP-Glc biosynthesis, Glc => UDP-Glc (M00549)
* UDP-Gal biosynthesis, Gal => UDP-Gal (M00554)
* UDP-GlcNAc biosynthesis, prokaryotes, Fru-6P => UDP-GlcNAc (M00909)
* UDP-MurNAc biosynthesis, Fru-6P => UDP-MurNAc (M00995)
* UDP-Galf biosynthesis, UDP-Glc => UDP-Galf (M01004)
* GDP-Man biosynthesis, Fru-6P => GDP-Man (M01000)
